Recon2.2_FBC_trimmed_final (PhysiCelldFBA/dfba_sbml_models): Transport, extracellular (part 8 of 9)
Organism: an organism or community that the file does not name
1339 reactions and 220 genes.
The model file names no subsystems; reactions are grouped by the subsystem or pathway that their identifiers have in BiGG, VMH, KEGG or MetaCyc, so a group may be only a fragment of its pathway.

992. Y+LAT2 Utilized transport
   sodium(1+) [extracellular space] + L-phenylalanine [extracellular space] + L-tryptophan [cytoplasm] => sodium(1+) [cytoplasm] + L-phenylalanine [cytoplasm] + L-tryptophan [extracellular space]
   Genes: HGNC_11064

993. Y+LAT2 Utilized transport
   sodium(1+) [extracellular space] + L-phenylalanine [cytoplasm] + L-tryptophan [extracellular space] => sodium(1+) [cytoplasm] + L-phenylalanine [extracellular space] + L-tryptophan [cytoplasm]
   Genes: HGNC_11064

994. Y+LAT2 Utilized transport
   sodium(1+) [extracellular space] + L-phenylalanine [extracellular space] + L-tyrosine [cytoplasm] => sodium(1+) [cytoplasm] + L-phenylalanine [cytoplasm] + L-tyrosine [extracellular space]
   Genes: HGNC_11064

995. Y+LAT2 Utilized transport
   sodium(1+) [extracellular space] + L-phenylalanine [cytoplasm] + L-tyrosine [extracellular space] => sodium(1+) [cytoplasm] + L-phenylalanine [extracellular space] + L-tyrosine [cytoplasm]
   Genes: HGNC_11064

996. Y+LAT2 Utilized transport
   sodium(1+) [extracellular space] + L-phenylalanine [extracellular space] + L-proline [cytoplasm] => sodium(1+) [cytoplasm] + L-phenylalanine [cytoplasm] + L-proline [extracellular space]
   Genes: HGNC_11064

997. Y+LAT2 Utilized transport
   sodium(1+) [extracellular space] + L-phenylalanine [cytoplasm] + L-proline [extracellular space] => sodium(1+) [cytoplasm] + L-phenylalanine [extracellular space] + L-proline [cytoplasm]
   Genes: HGNC_11064

998. Y+LAT2 Utilized transport
   sodium(1+) [extracellular space] + L-phenylalanine [extracellular space] + L-valine [cytoplasm] => sodium(1+) [cytoplasm] + L-phenylalanine [cytoplasm] + L-valine [extracellular space]
   Genes: HGNC_11064

999. Y+LAT2 Utilized transport
   sodium(1+) [extracellular space] + L-phenylalanine [cytoplasm] + L-valine [extracellular space] => sodium(1+) [cytoplasm] + L-phenylalanine [extracellular space] + L-valine [cytoplasm]
   Genes: HGNC_11064

1000. Y+LAT2 Utilized transport
   sodium(1+) [extracellular space] + L-phenylalanine [extracellular space] + L-threonine [cytoplasm] => sodium(1+) [cytoplasm] + L-phenylalanine [cytoplasm] + L-threonine [extracellular space]
   Genes: HGNC_11064

1001. Y+LAT2 Utilized transport
   sodium(1+) [extracellular space] + L-phenylalanine [cytoplasm] + L-threonine [extracellular space] => sodium(1+) [cytoplasm] + L-phenylalanine [extracellular space] + L-threonine [cytoplasm]
   Genes: HGNC_11064

1002. transport of L-Phenylalanine into the intestinal cells by ATB0 transporter
   chloride [extracellular space] + 2 sodium(1+) [extracellular space] + L-phenylalanine [extracellular space] => chloride [cytoplasm] + 2 sodium(1+) [cytoplasm] + L-phenylalanine [cytoplasm]
   Genes: HGNC_11047

1003. transport of L-Asparagine into the cell and efflux of L-Phenylalanine out of the cell by LAT2 on the basolateral surfaces of kidney and intestine.
   L-asparagine [extracellular space] + L-phenylalanine [cytoplasm] => L-asparagine [cytoplasm] + L-phenylalanine [extracellular space]
   Genes: HGNC_11066 and HGNC_11026

1004. transport of Phenylalanine by y+LAT1 or y+LAT2 with co-transporter of h in small intestine and kidney
   L-argininium(1+) [cytoplasm] + H+ [extracellular space] + L-phenylalanine [extracellular space] => L-argininium(1+) [extracellular space] + H+ [cytoplasm] + L-phenylalanine [cytoplasm]
   Genes: (HGNC_11026 and HGNC_11064) or (HGNC_11026 and HGNC_11065)

1005. transport of L-Cysteine into the cell and efflux of L-Phenylalanine out of the cell by LAT2 on the basolateral surfaces of kidney and intestine.
   L-cysteine [extracellular space] + L-phenylalanine [cytoplasm] => L-cysteine [cytoplasm] + L-phenylalanine [extracellular space]

1006. phenylalanine transport by B0AT3
   chloride [extracellular space] + sodium(1+) [extracellular space] + L-phenylalanine [extracellular space] => chloride [cytoplasm] + sodium(1+) [cytoplasm] + L-phenylalanine [cytoplasm]
   Genes: HGNC_26441 and HGNC_29437

1007. transport of L-Isoleucine into the cell and efflux of L-Phenylalanine out of the cell by LAT2 on the basolateral surfaces of kidney and intestine.
   L-isoleucine [extracellular space] + L-phenylalanine [cytoplasm] => L-isoleucine [cytoplasm] + L-phenylalanine [extracellular space]

1008. transport of L-Threonine into the cell and efflux of L-Phenylalanine out of the cell by LAT2 on the basolateral surfaces of kidney and intestine.
   L-phenylalanine [cytoplasm] + L-threonine [extracellular space] => L-phenylalanine [extracellular space] + L-threonine [cytoplasm]

1009. Amino Acid-Polyamine-Organocation (APC) TCDB:2.A.3.8.1
   L-serine [extracellular space] + L-threonine [cytoplasm] <=> L-serine [cytoplasm] + L-threonine [extracellular space]
   Genes: HGNC_11063

1010. Amino Acid-Polyamine-Organocation (APC) TCDB:2.A.3.8.1
   L-serine [extracellular space] + L-valine [cytoplasm] <=> L-serine [cytoplasm] + L-valine [extracellular space]
   Genes: HGNC_11063

1011. Y+LAT2 Utilized transport
   sodium(1+) [extracellular space] + L-serine [cytoplasm] + L-tryptophan [extracellular space] => sodium(1+) [cytoplasm] + L-serine [extracellular space] + L-tryptophan [cytoplasm]
   Genes: HGNC_11064

1012. Y+LAT2 Utilized transport
   sodium(1+) [extracellular space] + L-serine [extracellular space] + L-tryptophan [cytoplasm] => sodium(1+) [cytoplasm] + L-serine [cytoplasm] + L-tryptophan [extracellular space]
   Genes: HGNC_11064

1013. Y+LAT2 Utilized transport
   sodium(1+) [extracellular space] + L-serine [cytoplasm] + L-tyrosine [extracellular space] => sodium(1+) [cytoplasm] + L-serine [extracellular space] + L-tyrosine [cytoplasm]
   Genes: HGNC_11064

1014. Y+LAT2 Utilized transport
   sodium(1+) [extracellular space] + L-serine [extracellular space] + L-tyrosine [cytoplasm] => sodium(1+) [cytoplasm] + L-serine [cytoplasm] + L-tyrosine [extracellular space]
   Genes: HGNC_11064

1015. Y+LAT2 Utilized transport
   sodium(1+) [extracellular space] + L-proline [extracellular space] + L-serine [cytoplasm] => sodium(1+) [cytoplasm] + L-proline [cytoplasm] + L-serine [extracellular space]
   Genes: HGNC_11064

1016. Amino Acid-Polyamine-Organocation (APC) TCDB:2.A.3.8.1
   L-proline [cytoplasm] + L-tyrosine [extracellular space] <=> L-proline [extracellular space] + L-tyrosine [cytoplasm]
   Genes: HGNC_11063

1017. Amino Acid-Polyamine-Organocation (APC) TCDB:2.A.3.8.1
   L-proline [extracellular space] + L-valine [cytoplasm] <=> L-proline [cytoplasm] + L-valine [extracellular space]
   Genes: HGNC_11063

1018. Amino Acid-Polyamine-Organocation (APC) TCDB:2.A.3.8.1
   L-proline [extracellular space] + L-threonine [cytoplasm] <=> L-proline [cytoplasm] + L-threonine [extracellular space]
   Genes: HGNC_11063

1019. Y+LAT2 Utilized transport
   sodium(1+) [extracellular space] + L-proline [cytoplasm] + L-serine [extracellular space] => sodium(1+) [cytoplasm] + L-proline [extracellular space] + L-serine [cytoplasm]
   Genes: HGNC_11064

1020. Y+LAT2 Utilized transport
   sodium(1+) [extracellular space] + L-proline [extracellular space] + L-tryptophan [cytoplasm] => sodium(1+) [cytoplasm] + L-proline [cytoplasm] + L-tryptophan [extracellular space]
   Genes: HGNC_11064

1021. Y+LAT2 Utilized transport
   sodium(1+) [extracellular space] + L-proline [cytoplasm] + L-tryptophan [extracellular space] => sodium(1+) [cytoplasm] + L-proline [extracellular space] + L-tryptophan [cytoplasm]
   Genes: HGNC_11064

1022. Y+LAT2 Utilized transport
   sodium(1+) [extracellular space] + L-proline [extracellular space] + L-tyrosine [cytoplasm] => sodium(1+) [cytoplasm] + L-proline [cytoplasm] + L-tyrosine [extracellular space]
   Genes: HGNC_11064

1023. Y+LAT2 Utilized transport
   sodium(1+) [extracellular space] + L-proline [cytoplasm] + L-tyrosine [extracellular space] => sodium(1+) [cytoplasm] + L-proline [extracellular space] + L-tyrosine [cytoplasm]
   Genes: HGNC_11064

1024. Y+LAT2 Utilized transport
   sodium(1+) [extracellular space] + L-proline [extracellular space] + L-valine [cytoplasm] => sodium(1+) [cytoplasm] + L-proline [cytoplasm] + L-valine [extracellular space]
   Genes: HGNC_11064

1025. Y+LAT2 Utilized transport
   sodium(1+) [extracellular space] + L-proline [cytoplasm] + L-valine [extracellular space] => sodium(1+) [cytoplasm] + L-proline [extracellular space] + L-valine [cytoplasm]
   Genes: HGNC_11064

1026. Y+LAT2 Utilized transport
   sodium(1+) [extracellular space] + L-proline [extracellular space] + L-threonine [cytoplasm] => sodium(1+) [cytoplasm] + L-proline [cytoplasm] + L-threonine [extracellular space]
   Genes: HGNC_11064

1027. Y+LAT2 Utilized transport
   sodium(1+) [extracellular space] + L-proline [cytoplasm] + L-threonine [extracellular space] => sodium(1+) [cytoplasm] + L-proline [extracellular space] + L-threonine [cytoplasm]
   Genes: HGNC_11064

1028. Y+LAT2 Utilized transport
   L-lysinium(1+) [cytoplasm] + sodium(1+) [extracellular space] + L-proline [extracellular space] => L-lysinium(1+) [extracellular space] + sodium(1+) [cytoplasm] + L-proline [cytoplasm]
   Genes: HGNC_11064

1029. Amino Acid-Polyamine-Organocation (APC) TCDB:2.A.3.8.15
   L-lysinium(1+) [extracellular space] + L-tyrosine [cytoplasm] => L-lysinium(1+) [cytoplasm] + L-tyrosine [extracellular space]
   Genes: HGNC_11067

1030. Y+LAT2 Utilized transport
   L-lysinium(1+) [cytoplasm] + sodium(1+) [extracellular space] + L-valine [extracellular space] => L-lysinium(1+) [extracellular space] + sodium(1+) [cytoplasm] + L-valine [cytoplasm]
   Genes: HGNC_11064

1031. Amino Acid-Polyamine-Organocation (APC) TCDB:2.A.3.8.15
   L-lysinium(1+) [extracellular space] + L-proline [cytoplasm] => L-lysinium(1+) [cytoplasm] + L-proline [extracellular space]
   Genes: HGNC_11067

1032. Y+LAT2 Utilized transport
   L-lysinium(1+) [cytoplasm] + sodium(1+) [extracellular space] + L-threonine [extracellular space] => L-lysinium(1+) [extracellular space] + sodium(1+) [cytoplasm] + L-threonine [cytoplasm]
   Genes: HGNC_11064

1033. Amino Acid-Polyamine-Organocation (APC) TCDB:2.A.3.8.15
   L-lysinium(1+) [extracellular space] + L-valine [cytoplasm] => L-lysinium(1+) [cytoplasm] + L-valine [extracellular space]
   Genes: HGNC_11067

1034. L-valine transport via diffusion (extracellular to cytosol)
   L-valine [extracellular space] <=> L-valine [cytoplasm]
   Genes: HGNC_23087 or HGNC_9225

1035. Amino Acid-Polyamine-Organocation (APC) TCDB:2.A.3.8.1
   L-tryptophan [extracellular space] + L-valine [cytoplasm] <=> L-tryptophan [cytoplasm] + L-valine [extracellular space]
   Genes: HGNC_11063 and HGNC_11026

1036. L-tryptophan transport
   L-tryptophan [extracellular space] <=> L-tryptophan [cytoplasm]
   Genes: HGNC_17027 or HGNC_19660

1037. Amino Acid-Polyamine-Organocation (APC) TCDB:2.A.3.8.1
   L-tryptophan [extracellular space] + L-tyrosine [cytoplasm] <=> L-tryptophan [cytoplasm] + L-tyrosine [extracellular space]
   Genes: HGNC_11063

1038. Amino Acid-Polyamine-Organocation (APC) TCDB:2.A.3.8.1
   L-threonine [cytoplasm] + L-tryptophan [extracellular space] <=> L-threonine [extracellular space] + L-tryptophan [cytoplasm]
   Genes: HGNC_11063 and HGNC_11026

1039. L-threonine  via sodium symport
   sodium(1+) [extracellular space] + L-threonine [extracellular space] => sodium(1+) [cytoplasm] + L-threonine [cytoplasm]
   Genes: HGNC_11047 or HGNC_13447 or HGNC_13448 or (HGNC_13557 and HGNC_27960) or (HGNC_27960 and HGNC_29437)

1040. Amino Acid-Polyamine-Organocation (APC) TCDB:2.A.3.8.1
   L-threonine [cytoplasm] + L-tyrosine [extracellular space] <=> L-threonine [extracellular space] + L-tyrosine [cytoplasm]
   Genes: HGNC_11063 and HGNC_11026

1041. Amino Acid-Polyamine-Organocation (APC) TCDB:2.A.3.8.1
   L-threonine [cytoplasm] + L-valine [extracellular space] <=> L-threonine [extracellular space] + L-valine [cytoplasm]
   Genes: HGNC_11063

1042. Y+LAT2 Utilized transport
   sodium(1+) [extracellular space] + L-threonine [extracellular space] + L-tryptophan [cytoplasm] => sodium(1+) [cytoplasm] + L-threonine [cytoplasm] + L-tryptophan [extracellular space]
   Genes: HGNC_11064

1043. Y+LAT2 Utilized transport
   sodium(1+) [extracellular space] + L-threonine [cytoplasm] + L-tryptophan [extracellular space] => sodium(1+) [cytoplasm] + L-threonine [extracellular space] + L-tryptophan [cytoplasm]
   Genes: HGNC_11064

1044. Y+LAT2 Utilized transport
   sodium(1+) [extracellular space] + L-threonine [extracellular space] + L-tyrosine [cytoplasm] => sodium(1+) [cytoplasm] + L-threonine [cytoplasm] + L-tyrosine [extracellular space]
   Genes: HGNC_11064

1045. Y+LAT2 Utilized transport
   sodium(1+) [extracellular space] + L-threonine [cytoplasm] + L-tyrosine [extracellular space] => sodium(1+) [cytoplasm] + L-threonine [extracellular space] + L-tyrosine [cytoplasm]
   Genes: HGNC_11064

1046. Y+LAT2 Utilized transport
   sodium(1+) [extracellular space] + L-threonine [extracellular space] + L-valine [cytoplasm] => sodium(1+) [cytoplasm] + L-threonine [cytoplasm] + L-valine [extracellular space]
   Genes: HGNC_11064

1047. Y+LAT2 Utilized transport
   sodium(1+) [extracellular space] + L-threonine [cytoplasm] + L-valine [extracellular space] => sodium(1+) [cytoplasm] + L-threonine [extracellular space] + L-valine [cytoplasm]
   Genes: HGNC_11064

1048. Major Facilitator(MFS) TCDB:2.A.1.44.1
   L-threonine [extracellular space] <=> L-threonine [cytoplasm]
   Genes: HGNC_9225

1049. Amino Acid-Polyamine-Organocation (APC) TCDB:2.A.3.8.15
   L-lysinium(1+) [extracellular space] + L-threonine [cytoplasm] => L-lysinium(1+) [cytoplasm] + L-threonine [extracellular space]
   Genes: HGNC_11067

1050. Transport of L-Threonine into the intestinal cells by ATB0 transporter
   chloride [extracellular space] + 2 sodium(1+) [extracellular space] + L-threonine [extracellular space] => chloride [cytoplasm] + 2 sodium(1+) [cytoplasm] + L-threonine [cytoplasm]
   Genes: HGNC_11047

1051. Amino Acid-Polyamine-Organocation (APC) TCDB:2.A.3.8.1
   L-tyrosine [extracellular space] + L-valine [cytoplasm] <=> L-tyrosine [cytoplasm] + L-valine [extracellular space]
   Genes: HGNC_11063

1052. L-tyrosine transport
   L-tyrosine [extracellular space] <=> L-tyrosine [cytoplasm]
   Genes: HGNC_17027

1053. Y+LAT2 Utilized transport
   sodium(1+) [extracellular space] + L-tryptophan [extracellular space] + L-tyrosine [cytoplasm] => sodium(1+) [cytoplasm] + L-tryptophan [cytoplasm] + L-tyrosine [extracellular space]
   Genes: HGNC_11064

1054. Y+LAT2 Utilized transport
   sodium(1+) [extracellular space] + L-tryptophan [cytoplasm] + L-tyrosine [extracellular space] => sodium(1+) [cytoplasm] + L-tryptophan [extracellular space] + L-tyrosine [cytoplasm]
   Genes: HGNC_11064

1055. L-tryptophan transport in via sodium symport
   sodium(1+) [extracellular space] + L-tryptophan [extracellular space] => sodium(1+) [cytoplasm] + L-tryptophan [cytoplasm]
   Genes: HGNC_11047 or (HGNC_13557 and HGNC_27960) or (HGNC_27960 and HGNC_29437)

1056. Y+LAT2 Utilized transport
   sodium(1+) [extracellular space] + L-tryptophan [cytoplasm] + L-valine [extracellular space] => sodium(1+) [cytoplasm] + L-tryptophan [extracellular space] + L-valine [cytoplasm]
   Genes: HGNC_11064

1057. Y+LAT2 Utilized transport
   sodium(1+) [extracellular space] + L-tryptophan [extracellular space] + L-valine [cytoplasm] => sodium(1+) [cytoplasm] + L-tryptophan [cytoplasm] + L-valine [extracellular space]
   Genes: HGNC_11064

1058. Y+LAT2 Utilized transport
   sodium(1+) [extracellular space] + L-serine [cytoplasm] + L-valine [extracellular space] => sodium(1+) [cytoplasm] + L-serine [extracellular space] + L-valine [cytoplasm]
   Genes: HGNC_11064

1059. Y+LAT2 Utilized transport
   sodium(1+) [extracellular space] + L-serine [extracellular space] + L-valine [cytoplasm] => sodium(1+) [cytoplasm] + L-serine [cytoplasm] + L-valine [extracellular space]
   Genes: HGNC_11064

1060. Major Facilitator(MFS) TCDB:2.A.1.44.1
   L-serine [extracellular space] <=> L-serine [cytoplasm]
   Genes: HGNC_9225

1061. Y+LAT2 Utilized transport
   sodium(1+) [extracellular space] + L-tyrosine [cytoplasm] + L-valine [extracellular space] => sodium(1+) [cytoplasm] + L-tyrosine [extracellular space] + L-valine [cytoplasm]
   Genes: HGNC_11064

1062. L-tyrosine transport in via sodium symport
   sodium(1+) [extracellular space] + L-tyrosine [extracellular space] => sodium(1+) [cytoplasm] + L-tyrosine [cytoplasm]
   Genes: HGNC_11047 or (HGNC_13557 and HGNC_27960) or (HGNC_27960 and HGNC_29437)

1063. Y+LAT2 Utilized transport
   sodium(1+) [extracellular space] + L-tyrosine [extracellular space] + L-valine [cytoplasm] => sodium(1+) [cytoplasm] + L-tyrosine [cytoplasm] + L-valine [extracellular space]
   Genes: HGNC_11064

1064. transport of L-Valine into the intestinal cells by ATB0 transporter
   chloride [extracellular space] + 2 sodium(1+) [extracellular space] + L-valine [extracellular space] => chloride [cytoplasm] + 2 sodium(1+) [cytoplasm] + L-valine [cytoplasm]
   Genes: HGNC_11047

1065. transport of L-Valine by LAT1 in association with 4F2hc, across the apical surface of the memebranes.
   L-leucine [cytoplasm] + L-valine [extracellular space] => L-leucine [extracellular space] + L-valine [cytoplasm]

1066. transport of L-Valine into the cell and efflux of L-Phenylalanine out of the cell by LAT2 on the basolateral surfaces of kidney and intestine.
   L-phenylalanine [cytoplasm] + L-valine [extracellular space] => L-phenylalanine [extracellular space] + L-valine [cytoplasm]

1067. valine transport by B0AT3
   chloride [extracellular space] + sodium(1+) [extracellular space] + L-valine [extracellular space] => chloride [cytoplasm] + sodium(1+) [cytoplasm] + L-valine [cytoplasm]
   Genes: HGNC_26441 and HGNC_29437

1068. transport of L-Tyrosine into the intestinal cells by ATB0 transporter
   chloride [extracellular space] + 2 sodium(1+) [extracellular space] + L-tyrosine [extracellular space] => chloride [cytoplasm] + 2 sodium(1+) [cytoplasm] + L-tyrosine [cytoplasm]
   Genes: HGNC_11047

1069. transport of L-Tyrosine into the cell and efflux of L-Phenylalanine out of the cell by LAT2 on the basolateral surfaces of kidney and intestine.
   L-phenylalanine [cytoplasm] + L-tyrosine [extracellular space] => L-phenylalanine [extracellular space] + L-tyrosine [cytoplasm]

1070. tyrosine transport by B0AT3
   chloride [extracellular space] + sodium(1+) [extracellular space] + L-tyrosine [extracellular space] => chloride [cytoplasm] + sodium(1+) [cytoplasm] + L-tyrosine [cytoplasm]
   Genes: HGNC_26441 and HGNC_29437

1071. Major Facilitator(MFS) TCDB:2.A.18.8.1
   H+ [extracellular space] + L-serine [extracellular space] => H+ [cytoplasm] + L-serine [cytoplasm]
   Genes: HGNC_18761

1072. transport of L-Serine into the intestinal cells by ATB0 transporter
   chloride [extracellular space] + 2 sodium(1+) [extracellular space] + L-serine [extracellular space] => chloride [cytoplasm] + 2 sodium(1+) [cytoplasm] + L-serine [cytoplasm]
   Genes: HGNC_11047

1073. serine transport by B0AT3
   chloride [extracellular space] + sodium(1+) [extracellular space] + L-serine [extracellular space] => chloride [cytoplasm] + sodium(1+) [cytoplasm] + L-serine [cytoplasm]
   Genes: HGNC_26441 and HGNC_29437

1074. transport of L-Tryptophan into the intestinal cells by ATB0 transporter
   chloride [extracellular space] + 2 sodium(1+) [extracellular space] + L-tryptophan [extracellular space] => chloride [cytoplasm] + 2 sodium(1+) [cytoplasm] + L-tryptophan [cytoplasm]
   Genes: HGNC_11047

1075. tyrptophan transport by B0AT3
   chloride [extracellular space] + sodium(1+) [extracellular space] + L-tryptophan [extracellular space] => chloride [cytoplasm] + sodium(1+) [cytoplasm] + L-tryptophan [cytoplasm]
   Genes: HGNC_26441 and HGNC_29437

1076. transport of L-Lysine into the intestinal cells by ATB0 transporter
   chloride [extracellular space] + L-lysinium(1+) [extracellular space] + 2 sodium(1+) [extracellular space] => chloride [cytoplasm] + L-lysinium(1+) [cytoplasm] + 2 sodium(1+) [cytoplasm]
   Genes: HGNC_11047

1077. transport of L-Proline by the apical IMINO amino acid transporters in kidney and intestine
   chloride [extracellular space] + 2 sodium(1+) [extracellular space] + L-proline [extracellular space] => chloride [cytoplasm] + 2 sodium(1+) [cytoplasm] + L-proline [cytoplasm]
   Genes: HGNC_29437 and HGNC_30927

1078. transport of proline via PAT4
   L-proline [extracellular space] <=> L-proline [cytoplasm]
   Genes: HGNC_19660

1079. transport of L-Methionine into the intestinal cells by ATB0 transporter
   chloride [extracellular space] + L-methionine [extracellular space] + 2 sodium(1+) [extracellular space] => chloride [cytoplasm] + L-methionine [cytoplasm] + 2 sodium(1+) [cytoplasm]
   Genes: HGNC_11047

1080. transport of Methionine by y+LAT1 or y+LAT2 with co-transporter of h in small intestine and kidney
   L-argininium(1+) [cytoplasm] + H+ [extracellular space] + L-methionine [extracellular space] => L-argininium(1+) [extracellular space] + H+ [cytoplasm] + L-methionine [cytoplasm]
   Genes: (HGNC_11026 and HGNC_11064) or (HGNC_11026 and HGNC_11065)

1081. methionine transport by B0AT3
   chloride [extracellular space] + L-methionine [extracellular space] + sodium(1+) [extracellular space] => chloride [cytoplasm] + L-methionine [cytoplasm] + sodium(1+) [cytoplasm]
   Genes: HGNC_26441 and HGNC_29437

1082. Pantothenate sodium symporter  II
   ATP(4-) [cytoplasm] + H2O [cytoplasm] + sodium(1+) [extracellular space] + pantothenic acid [extracellular space] => ADP(3-) [cytoplasm] + H+ [cytoplasm] + sodium(1+) [cytoplasm] + phosphate [cytoplasm] + pantothenic acid [cytoplasm]
   Genes: HGNC_11041

1083. release of pantothenate across the basolatral membrane
   pantothenic acid [cytoplasm] => pantothenic acid [extracellular space]

1084. taurocholate transport via sodium cotransport
   2 sodium(1+) [extracellular space] + taurocholate [extracellular space] => 2 sodium(1+) [cytoplasm] + taurocholate [cytoplasm]
   Genes: HGNC_10905 or HGNC_10906

1085. ABC bile acid transporter
   ATP(4-) [cytoplasm] + H2O [cytoplasm] + taurocholate [cytoplasm] => ADP(3-) [cytoplasm] + H+ [cytoplasm] + phosphate [cytoplasm] + taurocholate [extracellular space]
   Genes: HGNC_14639 or HGNC_42 or HGNC_54

1086. bile acid intracellular transport
   taurocholate [extracellular space] <=> taurocholate [cytoplasm]

1087. bile acid transport by ABCA8
   ATP(4-) [cytoplasm] + H2O [cytoplasm] + taurocholate [extracellular space] => ADP(3-) [cytoplasm] + H+ [cytoplasm] + phosphate [cytoplasm] + taurocholate [cytoplasm]
   Genes: HGNC_38

1088. thymidine transport in via sodium symport
   sodium(1+) [extracellular space] + thymidine [extracellular space] => sodium(1+) [cytoplasm] + thymidine [cytoplasm]
   Genes: HGNC_11001 or HGNC_16484

1089. thymidine transport in via proton symport reversible
   H+ [cytoplasm] + thymidine [cytoplasm] => H+ [extracellular space] + thymidine [extracellular space]
   Genes: HGNC_16484

1090. thymd transport
   thymidine [extracellular space] => thymidine [cytoplasm]
   Genes: HGNC_11003 or HGNC_11004

1091. uridine transport in via sodium symport
   sodium(1+) [extracellular space] + uridine [extracellular space] => sodium(1+) [cytoplasm] + uridine [cytoplasm]
   Genes: HGNC_11001 or HGNC_11002 or HGNC_16484

1092. uridine facilated transport in cytosol
   uridine [extracellular space] <=> uridine [cytoplasm]
   Genes: HGNC_11003 or HGNC_11004

1093. uridine transport in via proton symport reversible
   H+ [extracellular space] + uridine [extracellular space] <=> H+ [cytoplasm] + uridine [cytoplasm]
   Genes: HGNC_16484

1094. Resistance-Nodulation-Cell Division (RND) TCDB:2.A.65.1.1
   bilirubin(2-) [extracellular space] + sodium(1+) [extracellular space] => bilirubin(2-) [cytoplasm] + sodium(1+) [cytoplasm]
   Genes: HGNC_2295

1095. Concentrative Nucleoside Transporter (CNT) TCDB:2.A.41.2.3
   2'-deoxyadenosine [extracellular space] + sodium(1+) [extracellular space] => 2'-deoxyadenosine [cytoplasm] + sodium(1+) [cytoplasm]
   Genes: HGNC_11001 or HGNC_16484

1096. deoxyadenosine transport via diffusion
   2'-deoxyadenosine [cytoplasm] => 2'-deoxyadenosine [extracellular space]
   Genes: HGNC_11004

1097. Concentrative Nucleoside Transporter (CNT) TCDB:2.A.41.2.3
   2'-deoxycytidine [extracellular space] + sodium(1+) [extracellular space] => 2'-deoxycytidine [cytoplasm] + sodium(1+) [cytoplasm]
   Genes: HGNC_11001 or HGNC_16484

1098. deoxycytidine transport via diffusion
   2'-deoxycytidine [cytoplasm] => 2'-deoxycytidine [extracellular space]
   Genes: HGNC_11004

1099. Concentrative Nucleoside Transporter (CNT) TCDB:2.A.41.2.4
   2'-deoxyguanosine [extracellular space] + sodium(1+) [extracellular space] => 2'-deoxyguanosine [cytoplasm] + sodium(1+) [cytoplasm]
   Genes: HGNC_11002 or HGNC_16484

1100. deoyguanosine transport via diffusion
   2'-deoxyguanosine [cytoplasm] => 2'-deoxyguanosine [extracellular space]
   Genes: HGNC_11004

1101. Glycoside-Pentoside-Hexuronide (GPH):Cation Symporter TCDB:2.A.28.1.1
   2 sodium(1+) [extracellular space] + taurochenodeoxycholate [extracellular space] => 2 sodium(1+) [cytoplasm] + taurochenodeoxycholate [cytoplasm]
   Genes: HGNC_10905

1102. bile acid intracellular transport
   taurochenodeoxycholate [extracellular space] <=> taurochenodeoxycholate [cytoplasm]

1103. ATP-binding Cassette (ABC) TCDB:3.A.1.201.2
   ATP(4-) [cytoplasm] + H2O [cytoplasm] + taurochenodeoxycholate [cytoplasm] => ADP(3-) [cytoplasm] + H+ [cytoplasm] + phosphate [cytoplasm] + taurochenodeoxycholate [extracellular space]
   Genes: HGNC_42

1104. Glycoside-Pentoside-Hexuronide (GPH):Cation Symporter TCDB:2.A.28.1.1
   taurolithocholate [extracellular space] + 2 sodium(1+) [extracellular space] => taurolithocholate [cytoplasm] + 2 sodium(1+) [cytoplasm]
   Genes: HGNC_10905

1105. Glycoside-Pentoside-Hexuronide (GPH):Cation Symporter TCDB:2.A.28.1.1
   glycolithocholate [extracellular space] + 2 sodium(1+) [extracellular space] => glycolithocholate [cytoplasm] + 2 sodium(1+) [cytoplasm]
   Genes: HGNC_10905

1106. Glycoside-Pentoside-Hexuronide (GPH):Cation Symporter TCDB:2.A.28.1.1
   tauroursodeoxycholate [extracellular space] + 2 sodium(1+) [extracellular space] => tauroursodeoxycholate [cytoplasm] + 2 sodium(1+) [cytoplasm]
   Genes: HGNC_10905

1107. Glycoside-Pentoside-Hexuronide (GPH):Cation Symporter TCDB:2.A.28.1.1
   glycoursodeoxycholate [extracellular space] + 2 sodium(1+) [extracellular space] => glycoursodeoxycholate [cytoplasm] + 2 sodium(1+) [cytoplasm]
   Genes: HGNC_10905

1108. Glycoside-Pentoside-Hexuronide (GPH):Cation Symporter TCDB:2.A.28.1.1
   sulfochenodeoxycholate [extracellular space] + 2 sodium(1+) [extracellular space] => sulfochenodeoxycholate [cytoplasm] + 2 sodium(1+) [cytoplasm]
   Genes: HGNC_10905

1109. T3 transport via facilitated diffusion
   3,3',5-triiodo-L-thyronine [extracellular space] <=> 3,3',5-triiodo-L-thyronine [cytoplasm]
   Genes: HGNC_10923

1110. T4 transport via facilitated diffusion
   L-thyroxine [extracellular space] <=> L-thyroxine [cytoplasm]
   Genes: HGNC_10923

1111. Organic anion transporter 5 Utilized transport
   prostaglandin I2(1-) [extracellular space] <=> prostaglandin I2(1-) [cytoplasm]
   Genes: HGNC_18057

1112. Organic anion transporter 5 Utilized transport
   prostaglandin H2(1-) [extracellular space] <=> prostaglandin H2(1-) [cytoplasm]
   Genes: HGNC_18057

1113. prostaglandin uniport
   prostaglandin E2(1-) [extracellular space] <=> prostaglandin E2(1-) [cytoplasm]
   Genes: HGNC_10966 or HGNC_10966 or HGNC_10963

1114. prostaglandine E2 transport (ATP-dependent)
   ATP(4-) [cytoplasm] + H2O [cytoplasm] + prostaglandin E2(1-) [cytoplasm] => ADP(3-) [cytoplasm] + H+ [cytoplasm] + phosphate [cytoplasm] + prostaglandin E2(1-) [extracellular space]
   Genes: HGNC_55

1115. prostaglandine E1 transport (ATP-dependent)
   ATP(4-) [cytoplasm] + H2O [cytoplasm] + prostaglandin E1(1-) [cytoplasm] => ADP(3-) [cytoplasm] + H+ [cytoplasm] + phosphate [cytoplasm] + prostaglandin E1(1-) [extracellular space]
   Genes: HGNC_55

1116. Organic anion transporter 5 Utilized transport
   prostaglandin E1(1-) [extracellular space] <=> prostaglandin E1(1-) [cytoplasm]
   Genes: HGNC_18057

1117. Organic anion transporter 5 Utilized transport
   prostaglandin D2(1-) [extracellular space] <=> prostaglandin D2(1-) [cytoplasm]
   Genes: HGNC_18057

1118. Organic anion transporter 5 Utilized transport
   leukotriene C4(2-) [extracellular space] <=> leukotriene C4(2-) [cytoplasm]
   Genes: HGNC_18057

1119. Serotonin uniport
   serotonin(1+) [extracellular space] <=> serotonin(1+) [cytoplasm]
   Genes: HGNC_10963 or HGNC_10966

1120. serotonin transport by ENT4
   H+ [extracellular space] + serotonin(1+) [extracellular space] <=> H+ [cytoplasm] + serotonin(1+) [cytoplasm]
   Genes: HGNC_23097

1121. Norepinephrine uniport
   noradrenaline [extracellular space] <=> noradrenaline [cytoplasm]
   Genes: HGNC_10967 or HGNC_10966 or HGNC_10966 or HGNC_10963

1122. Noradrenaline secretion via secretory vesicle (ATP driven)
   ATP(4-) [cytoplasm] + H2O [cytoplasm] + noradrenaline [cytoplasm] => ADP(3-) [cytoplasm] + H+ [cytoplasm] + noradrenaline [extracellular space] + phosphate [cytoplasm]
   Genes: HGNC_10934 or HGNC_10935

1123. Transport of L-Isoleucine into the intestinal cells by ATB0 transporter
   chloride [extracellular space] + L-isoleucine [extracellular space] + 2 sodium(1+) [extracellular space] => chloride [cytoplasm] + L-isoleucine [cytoplasm] + 2 sodium(1+) [cytoplasm]
   Genes: HGNC_11047

1124. iso-leucine transport by B0AT3
   chloride [extracellular space] + L-isoleucine [extracellular space] + sodium(1+) [extracellular space] => chloride [cytoplasm] + L-isoleucine [cytoplasm] + sodium(1+) [cytoplasm]
   Genes: HGNC_26441 and HGNC_29437

1125. glutamate transport by B0AT3
   chloride [extracellular space] + L-glutamate(1-) [extracellular space] + sodium(1+) [extracellular space] => chloride [cytoplasm] + L-glutamate(1-) [cytoplasm] + sodium(1+) [cytoplasm]
   Genes: HGNC_26441 and HGNC_29437

1126. Postulated transport reaction
   orotate [extracellular space] <=> orotate [cytoplasm]

1127. Major Facilitator(MFS) TCDB:2.A.1.13.1
   (S)-lactate [extracellular space] + all-trans-retinoate [cytoplasm] <=> (S)-lactate [cytoplasm] + all-trans-retinoate [extracellular space]

1128. glycine transport by B0AT3
   chloride [extracellular space] + glycine [extracellular space] + sodium(1+) [extracellular space] => chloride [cytoplasm] + glycine [cytoplasm] + sodium(1+) [cytoplasm]
   Genes: HGNC_26441 and HGNC_29437

1129. Transport of L-Glutamine into the intestinal cells by ATB0 transporter
   chloride [extracellular space] + L-glutamine [extracellular space] + 2 sodium(1+) [extracellular space] => chloride [cytoplasm] + L-glutamine [cytoplasm] + 2 sodium(1+) [cytoplasm]
   Genes: HGNC_11047

1130. glutamine transport by B0AT3
   chloride [extracellular space] + L-glutamine [extracellular space] + sodium(1+) [extracellular space] => chloride [cytoplasm] + L-glutamine [cytoplasm] + sodium(1+) [cytoplasm]
   Genes: HGNC_26441 and HGNC_29437

1131. estrone-sulphate transport by ABCA8
   ATP(4-) [cytoplasm] + estrone 3-sulfate(1-) [extracellular space] + H2O [cytoplasm] => ADP(3-) [cytoplasm] + estrone 3-sulfate(1-) [cytoplasm] + H+ [cytoplasm] + phosphate [cytoplasm]
   Genes: HGNC_38

1132. prostaglandin uniport
   prostaglandin F2alpha(1-) [extracellular space] <=> prostaglandin F2alpha(1-) [cytoplasm]
   Genes: HGNC_10966 or HGNC_10966 or HGNC_10963

1133. leukotriene F4 transport
   leukotriene F4 [extracellular space] <=> leukotriene F4 [cytoplasm]
   Genes: HGNC_18057

1134. arachidonate (n-C18:1) transport by FATP
   arachidonate [extracellular space] + ATP(4-) [cytoplasm] + coenzyme A(4-) [cytoplasm] => AMP(2-) [cytoplasm] + arachidonoyl-CoA(4-) [cytoplasm] + diphosphate(3-) [cytoplasm]
   Genes: HGNC_10995 or HGNC_10998

1135. transport of L-Cysteine into the intestinal cells by ATB0 transporter
   chloride [extracellular space] + L-cysteine [extracellular space] + 2 sodium(1+) [extracellular space] => chloride [cytoplasm] + L-cysteine [cytoplasm] + 2 sodium(1+) [cytoplasm]
   Genes: HGNC_11047

1136. cysteine transport by B0AT3
   chloride [extracellular space] + L-cysteine [extracellular space] + sodium(1+) [extracellular space] => chloride [cytoplasm] + L-cysteine [cytoplasm] + sodium(1+) [cytoplasm]
   Genes: HGNC_26441 and HGNC_29437

1137. transport of L-Asparagine into the intestinal cells by ATB0 transporter
   L-asparagine [extracellular space] + chloride [extracellular space] + 2 sodium(1+) [extracellular space] => L-asparagine [cytoplasm] + chloride [cytoplasm] + 2 sodium(1+) [cytoplasm]
   Genes: HGNC_11047

1138. asparagine transport by B0AT3
   L-asparagine [extracellular space] + chloride [extracellular space] + sodium(1+) [extracellular space] => L-asparagine [cytoplasm] + chloride [cytoplasm] + sodium(1+) [cytoplasm]
   Genes: HGNC_26441 and HGNC_29437

1139. transport of L-Alanine into the intestinal cells by ATB0 transporter
   L-alanine [extracellular space] + chloride [extracellular space] + 2 sodium(1+) [extracellular space] => L-alanine [cytoplasm] + chloride [cytoplasm] + 2 sodium(1+) [cytoplasm]
   Genes: HGNC_11047

1140. exit of hydroxy-prloine across the basolateral surface of enterocytes
   trans-4-hydroxy-L-proline [cytoplasm] + L-alanine [extracellular space] + sodium(1+) [extracellular space] => trans-4-hydroxy-L-proline [extracellular space] + L-alanine [cytoplasm] + sodium(1+) [cytoplasm]
   Genes: HGNC_10942

1141. transport of L-OH-Proline by the apical IMINO amino acid transporters in kidney and intestine
   trans-4-hydroxy-L-proline [extracellular space] + chloride [extracellular space] + 2 sodium(1+) [extracellular space] => trans-4-hydroxy-L-proline [cytoplasm] + chloride [cytoplasm] + 2 sodium(1+) [cytoplasm]
   Genes: HGNC_29437 and HGNC_30927

1142. alanine transport by B0AT3
   L-alanine [extracellular space] + chloride [extracellular space] + sodium(1+) [extracellular space] => L-alanine [cytoplasm] + chloride [cytoplasm] + sodium(1+) [cytoplasm]
   Genes: HGNC_26441 and HGNC_29437

1143. chloride transport via hydroxide countertransport (2:1)
   2 chloride [extracellular space] + H2O [cytoplasm] => 2 chloride [cytoplasm] + H2O [extracellular space]
   Genes: HGNC_14472